A KEGG organism pathway
Organism: Janthinobacterium sp. 17J80-10 (Prokaryotes > Bacteria > Betaproteobacteria > Janthinobacterium)
The steps and any description are KEGG's general ones. This genome's genes are matched to them by orthology.

[Reactions]
* Succinate semialdehyde => Succinate. Succinate semialdehyde + NAD+ + H2O <=> Succinate + NADH + H+ (R00713, EC 1.2.1.16). Catalysed by succinate-semialdehyde dehydrogenase / glutarate-semialdehyde dehydrogenase: EKL02_00690, EKL02_02920, EKL02_05940, EKL02_08565.
* Succinate semialdehyde => Succinate. Succinate semialdehyde + NADP+ + H2O <=> Succinate + NADPH + H+ (R00714, EC 1.2.1.16, 1.2.1.79). Catalysed by succinate-semialdehyde dehydrogenase / glutarate-semialdehyde dehydrogenase: EKL02_00690, EKL02_02920, EKL02_05940, EKL02_08565.
* L-Glutamate <=> Ammonia + 2-Oxoglutarate. L-Glutamate + NAD+ + H2O <=> 2-Oxoglutarate + Ammonia + NADH + H+ (R00243, EC 1.4.1.3). Catalysed by glutamate dehydrogenase (NAD(P)+): EKL02_17260.
* L-Glutamate <=> Ammonia + 2-Oxoglutarate. L-Glutamate + NADP+ + H2O <=> 2-Oxoglutarate + Ammonia + NADPH + H+ (R00248, EC 1.4.1.13, 1.4.1.3, 1.4.1.4). Catalysed by glutamate dehydrogenase (NAD(P)+): EKL02_17260; glutamate dehydrogenase (NADP+): EKL02_06365; glutamate synthase (NADPH) large chain: EKL02_17660; glutamate synthase (NADPH) small chain: EKL02_17655.
* L-Glutamine + 2-Oxoglutarate => L-Glutamate. 2 L-Glutamate + NADP+ <=> L-Glutamine + 2-Oxoglutarate + NADPH + H+ (R00114, EC 1.4.1.13). Catalysed by glutamate synthase (NADPH) large chain: EKL02_17660; glutamate synthase (NADPH) small chain: EKL02_17655.
* L-Glutamate => L-Glutamine. ATP + L-Glutamate + Ammonia <=> ADP + Orthophosphate + L-Glutamine (R00253, EC 6.3.1.2). Catalysed by glutamine synthetase: glnA (EKL02_07860).
* L-Glutamine => Ammonia + L-Glutamate. L-Glutamine + H2O <=> L-Glutamate + Ammonia (R00256, EC 6.3.5.5). Catalysed by carbamoyl-phosphate synthase large subunit: carB (EKL02_11560); carbamoyl-phosphate synthase small subunit: carA (EKL02_11565).
* L-Glutamine => Carbamoyl phosphate. 2 ATP + L-Glutamine + HCO3- + H2O <=> 2 ADP + Orthophosphate + L-Glutamate + Carbamoyl phosphate (R00575, EC 6.3.5.5). Catalysed by carbamoyl-phosphate synthase large subunit: carB; carbamoyl-phosphate synthase small subunit: carA.
* L-Glutamine => D-Glucosamine 6-phosphate. L-Glutamine + D-Fructose 6-phosphate <=> L-Glutamate + D-Glucosamine 6-phosphate (R00768, EC 2.6.1.16). Catalysed by glutamine---fructose-6-phosphate transaminase (isomerizing): glmS (EKL02_00100).
* L-Glutamine => 5-Phosphoribosylamine. 5-Phosphoribosylamine + Diphosphate + L-Glutamate <=> L-Glutamine + 5-Phospho-alpha-D-ribose 1-diphosphate + H2O (R01072, EC 2.4.2.14). Catalysed by amidophosphoribosyltransferase: EKL02_11320.
* (S)-1-Pyrroline-5-carboxylate <=> L-Glutamate. (S)-1-Pyrroline-5-carboxylate + NAD+ + 2 H2O <=> L-Glutamate + NADH + H+ (R00707, EC 1.2.1.88). Catalysed by RHH-type transcriptional regulator, proline utilization regulon repressor / proline dehydrogenase / delta 1-pyrroline-5-carboxylate dehydrogenase: putA (EKL02_06230).
* (S)-1-Pyrroline-5-carboxylate <=> L-Glutamate. (S)-1-Pyrroline-5-carboxylate + NADP+ + 2 H2O <=> L-Glutamate + NADPH + H+ (R00708, EC 1.2.1.88). Catalysed by RHH-type transcriptional regulator, proline utilization regulon repressor / proline dehydrogenase / delta 1-pyrroline-5-carboxylate dehydrogenase: putA.
* L-Alanine <=> Pyruvate. L-Alanine + 2-Oxoglutarate <=> Pyruvate + L-Glutamate (R00258, EC 2.6.1.2). Catalysed by alanine-synthesizing transaminase: EKL02_13125.
* L-Aspartate => Oxaloacetate. L-Aspartate + H2O + Oxygen <=> Oxaloacetate + Ammonia + Hydrogen peroxide (R00357, EC 1.4.3.16). Catalysed by L-aspartate oxidase: EKL02_10630.
* L-Asparagine => L-Aspartate. L-Asparagine + H2O <=> L-Aspartate + Ammonia (R00485, EC 3.5.1.1). Catalysed by L-asparaginase: EKL02_02500.
* L-Aspartate => Fumarate. L-Aspartate <=> Fumarate + Ammonia (R00490, EC 4.3.1.1). Catalysed by aspartate ammonia-lyase: aspA (EKL02_04125).
* L-Aspartate <=> L-Asparagine. ATP + L-Aspartate + L-Glutamine + H2O <=> AMP + Diphosphate + L-Asparagine + L-Glutamate (R00578, EC 6.3.5.4). Catalysed by asparagine synthase (glutamine-hydrolysing): asnB (EKL02_02150).
* L-Aspartate => N6-(1,2-Dicarboxyethyl)-AMP. GTP + IMP + L-Aspartate <=> GDP + Orthophosphate + N6-(1,2-Dicarboxyethyl)-AMP (R01135, EC 6.3.4.4). Catalysed by adenylosuccinate synthase: EKL02_12020.
* N6-(1,2-Dicarboxyethyl)-AMP => Fumarate. N6-(1,2-Dicarboxyethyl)-AMP <=> Fumarate + AMP (R01083, EC 4.3.2.2). Catalysed by adenylosuccinate lyase: EKL02_16650.
* L-Aspartate => N-Carbamoyl-L-aspartate. Carbamoyl phosphate + L-Aspartate <=> Orthophosphate + N-Carbamoyl-L-aspartate (R01397, EC 2.1.3.2). Catalysed by aspartate carbamoyltransferase catalytic subunit: EKL02_04775.
* L-Aspartate => N-(L-Arginino)succinate. ATP + L-Citrulline + L-Aspartate <=> AMP + Diphosphate + N-(L-Arginino)succinate (R01954, EC 6.3.4.5). Catalysed by argininosuccinate synthase: argG (EKL02_14510).
* N-(L-Arginino)succinate => Fumarate. N-(L-Arginino)succinate <=> Fumarate + L-Arginine (R01086, EC 4.3.2.1). Catalysed by argininosuccinate lyase: argH (EKL02_11830).

[Other genes on the map]
* EKL02_15155: amidotransferase 1, exosortase

Name of this pathway: Alanine, aspartate and glutamate metabolism - Janthinobacterium sp. 17J80-10
KEGG pathway jaj00250
Class: Metabolism > Amino acid metabolism
